One subsystem of Bacteroides_vulgatus (ChildrenGutMicrobialGEMs), a genome-scale metabolic model of an organism that the file does not name: 52 reactions.

1. Ribonucleotide reductase: ATP, EC 1.17.4.2
   ATP + trdrd -> trdox + H2O + dATP  (cytosol)
   KEGG R02014

2. ATP:nucleoside-diphosphate phosphatransferase, EC 2.7.4.6
   ATP + dADP <-> ADP + dATP  (cytosol)
   KEGG R01137

3. ATP:sulfate adenylyltransferase, EC 2.7.7.4
   H+ + ATP + Sulfate <-> PPi + APS  (cytosol)
   KEGG R00529

4. ATP:adenylylsulfate 3'-phosphotransferase, EC 2.7.1.25
   ATP + APS <-> ADP + 3-phosphoadenylylsulfate  (cytosol)
   KEGG R00509

5. ATP:GTP 3'-pyrophosphotransferase, EC 2.7.6.5
   ATP + GTP <-> AMP + Guanosine 5'-triphosphate,3'-diphosphate  (cytosol)
   KEGG R00429

6. Guanosine-3',5'-bis(diphosphate) 3'-pyrophosphohydrolase, EC 3.1.7.2
   H2O + Guanosine 3',5'-bis(diphosphate) -> PPi + GDP  (cytosol)
   KEGG R00336

7. Ribonucleotide reductase: ADP, EC 1.17.4.1
   ADP + trdrd -> trdox + H2O + dADP  (cytosol)
   KEGG R02017

8. ATP:AMP phosphotransferase, EC 2.7.4.11
   ATP + dAMP <-> ADP + dADP  (cytosol)
   KEGG R01547

9. IMP 1,2-hydrolase (decyclizing), EC 2.1.2.3
   H2O + IMP <-> FAICAR  (cytosol)
   KEGG R01127

10. 10-Formyltetrahydrofolate:5'-phosphoribosyl-5-amino-4-, EC 2.1.2.3
   10-Formyltetrahydrofolate + AICAR <-> Tetrahydrofolate + FAICAR  (cytosol)
   KEGG R04560

11. 10-Formyltetrahydrofolate:5'-phosphoribosylglycinamide, EC 2.1.2.2
   10-Formyltetrahydrofolate + GAR <-> H+ + Tetrahydrofolate + N-Formyl-GAR  (cytosol)
   KEGG R04325

12. 5'-Phosphoribosylformylglycinamide:L-glutamine amido-ligase, EC 6.3.5.3
   ATP + H2O + L-Glutamine + N-Formyl-GAR -> H+ + ADP + Phosphate + L-Glutamate + 5'-Phosphoribosylformylglycinamidine  (cytosol)
   KEGG R04463

13. 2-(Formamido)-N1-(5-phosphoribosyl)acetamidine cyclo-ligase, EC 6.3.3.1
   ATP + 5'-Phosphoribosylformylglycinamidine <-> H+ + ADP + Phosphate + AIR  (cytosol)
   KEGG R04208

14. 2'-Deoxyadenosine 5'-monophosphate phosphohydrolase, EC 3.1.3.5
   H2O + dAMP -> H+ + Phosphate + Deoxyadenosine  (cytosol)
   KEGG R02088

15. Deoxyadenosine:orthophosphate ribosyltransferase, EC 2.4.2.1
   H+ + Phosphate + Deoxyadenosine <-> deoxyribose-1-phosphate + Adenine  (cytosol)
   KEGG R02557

16. Adenosine:orthophosphate ribosyltransferase, EC 2.4.2.1
   H+ + Phosphate + Adenosine <-> Adenine + Ribose 1-phosphate  (cytosol)
   KEGG R01561

17. AMP phosphoribohydrolase, EC 3.2.2.4
   H2O + AMP <-> Adenine + ribose-5-phosphate  (cytosol)
   KEGG R00182

18. AMP:pyrophosphate phosphoribosyltransferase, EC 2.4.2.7
   Adenine + PRPP -> PPi + AMP  (cytosol)
   KEGG R00190

19. Xanthosine:orthophosphate ribosyltransferase, EC 2.4.2.-
   H+ + Phosphate + Xanthosine <-> Ribose 1-phosphate + XAN  (cytosol)
   KEGG R02297

20. XMP:pyrophosphate phosphoribosyltransferase, EC 2.4.2.22
   XAN + PRPP -> PPi + XMP  (cytosol)
   KEGG R02142

21. Xanthosine-5'-phosphate:L-glutamine amido-ligase (AMP-forming), EC 6.3.5.2
   ATP + H2O + L-Glutamine + XMP -> PPi + H+ + L-Glutamate + AMP + GMP  (cytosol)
   KEGG R01231

22. ATP:(d)GMP phosphotransferase, EC 2.7.4.8
   ATP + GMP <-> ADP + GDP  (cytosol)
   KEGG R00332

23. Guanosine 5'-monophosphate phosphohydrolase, EC 3.1.3.5
   H2O + GMP -> H+ + Phosphate + Guanosine  (cytosol)
   KEGG R01227

24. guanosine:orthophosphate ribosyltransferase, EC 2.4.2.1
   H+ + Phosphate + Guanosine <-> Guanine + Ribose 1-phosphate  (cytosol)
   KEGG R02147

25. Deoxyguanosine:orthophosphate ribosyltransferase, EC 2.4.2.1
   H+ + Phosphate + Deoxyguanosine <-> Guanine + deoxyribose-1-phosphate  (cytosol)
   KEGG R01969

26. Guanine aminohydrolase, EC 3.5.4.3
   H+ + H2O + Guanine -> NH3 + XAN  (cytosol)
   KEGG R01676

27. Deoxyinosine:orthophosphate ribosyltransferase, EC 2.4.2.1
   H+ + Phosphate + Deoxyinosine <-> deoxyribose-1-phosphate + HYXN  (cytosol)
   KEGG R02748

28. inosine:orthophosphate ribosyltransferase, EC 2.4.2.1
   H+ + Phosphate + Inosine <-> Ribose 1-phosphate + HYXN  (cytosol)
   KEGG R01863

29. IMP:NAD+ oxidoreductase, EC 1.1.1.205
   H2O + NAD + IMP <-> H+ + NADH + XMP  (cytosol)
   KEGG R01130

30. Xanthosine 5'-phosphate phosphohydrolase, EC 3.1.3.5
   H2O + XMP -> H+ + Phosphate + Xanthosine  (cytosol)
   KEGG R02719

31. 2',3'-Cyclic AMP 3'-nucleotidohydrolase, EC 3.1.4.16
   H2O + 2',3'-Cyclic AMP -> 3'-AMP  (cytosol)
   KEGG R03537

32. 1-(5-Phosphoribosyl)-5-amino-4-carboxyimidazole:L-aspartate ligase, EC 6.3.2.6
   ATP + L-Aspartate + 5'-Phosphoribosyl-4-carboxy-5-aminoimidazole -> 2 H+ + ADP + Phosphate + SAICAR  (cytosol)
   KEGG R04591

33. 1-(5'-Phosphoribosyl)-5-amino-4-(N-succinocarboxamide)-imidazole, EC 4.3.2.2
   SAICAR <-> Fumarate + AICAR  (cytosol)
   KEGG R04559

34. N6-(1,2-Dicarboxyethyl)AMP AMP-lyase, EC 4.3.2.2
   Adenylosuccinate <-> Fumarate + AMP  (cytosol)
   KEGG R01083

35. ATP:nucleoside-diphosphate phosphatransferase, EC 2.7.4.6
   ATP + IDP <-> ADP + ITP  (cytosol)
   KEGG R00722

36. 2',3'-Cyclic GMP 3'-nucleotidohydrolase, EC 3.1.4.16
   H2O + 2',3'-Cyclic GMP -> Gp  (cytosol)
   KEGG R05135

37. Ribonucleotide reductase: GTP, EC 1.17.4.2
   trdrd + GTP -> trdox + H2O + dGTP  (cytosol)
   KEGG R02020

38. dGTP triphosphohydrolase, EC 3.1.5.1
   H2O + dGTP <-> H+ + Deoxyguanosine + Triphosphate  (cytosol)
   KEGG R01856

39. ATP:nucleoside-diphosphate phosphatransferase, EC 2.7.4.6
   ATP + dGDP <-> ADP + dGTP  (cytosol)
   KEGG R01857

40. 5-Phosphoribosylamine:pyrophosphate phosphoribosyltransferase, EC 2.4.2.14
   H2O + L-Glutamine + PRPP -> PPi + L-Glutamate + 5-Phosphoribosylamine  (cytosol)
   KEGG R01072

41. 5-Phospho-D-ribosylamine:glycine ligase (ADP-forming), EC 6.3.4.13
   Glycine + ATP + 5-Phosphoribosylamine -> H+ + ADP + Phosphate + GAR  (cytosol)
   KEGG R04144

42. ATP:AMP phosphotransferase, EC 2.7.4.3
   ATP + AMP <-> 2 ADP  (cytosol)
   KEGG R00127

43. Ribonucleotide reductase: GDP, EC 1.17.4.1
   trdrd + GDP -> trdox + H2O + dGDP  (cytosol)
   KEGG R02019

44. ATP:(d)GMP phosphotransferase, EC 2.7.4.12
   ATP + dGMP <-> ADP + dGDP  (cytosol)
   KEGG R02090

45. IMP:L-aspartate ligase (GDP-forming), EC 6.3.4.4
   GTP + L-Aspartate + IMP -> 2 H+ + Phosphate + GDP + Adenylosuccinate  (cytosol)
   KEGG R01135

46. 2'-Deoxyguanosine 5'-monophosphate phosphohydrolase, EC 3.1.3.5
   H2O + dGMP -> H+ + Phosphate + Deoxyguanosine  (cytosol)
   KEGG R01968

47. Adenosine 5'-monophosphate phosphohydrolase, EC 3.1.3.5
   H2O + AMP -> H+ + Phosphate + Adenosine  (cytosol)
   KEGG R00183

48. ATP:nucleoside-diphosphate phosphatransferase, EC 2.7.4.6
   ATP + GDP <-> ADP + GTP  (cytosol)
   KEGG R00330

49. Inosine 5'-monophosphate phosphohydrolase, EC 3.1.3.5
   H2O + IMP -> H+ + Phosphate + Inosine  (cytosol)
   KEGG R01126

50. ATP phosphohydrolase (protein-secreting), EC 3.6.1.-
   ATP + H2O -> H+ + ADP + Phosphate  (cytosol)
   Genes: unknown gene
   KEGG R00086

51. rxn04457
   H+ + 5-Hydroxy-2-oxo-4-ureido-2,5-dihydro-1H-imidazole-5-carboxylate -> CO2 + (R)-Allantoin  (cytosol)
   Genes: unknown gene
   KEGG R06605

52. rxn04456, EC 4.1.1.-
   H+ + 5-Hydroxy-2-oxo-4-ureido-2,5-dihydro-1H-imidazole-5-carboxylate -> CO2 + Allantoin  (cytosol)
   Genes: unknown gene
   KEGG R06604

Subsystem: Purine metabolism